One subsystem of Path2Models BMID000000141037, a genome-scale metabolic model of Acidothermus cellulolyticus (strain ATCC 43068 / 11B): 5 reactions and 8 genes.
The model assigns no subsystems; reactions are grouped by the KEGG pathway of their KEGG reaction, so a group may be only a fragment of its pathway. Arrows are two-way because the pipeline did not curate directions.

- CO(2) + D-ribulose 5-phosphate(2-) + NADPH <-> 6-phosphonatooxy-D-gluconate + NADP(+) in the intracellular. 6-phospho-D-gluconate:NADP+ 2-oxidoreductase (decarboxylating) (EC 1.1.1.-, 1.1.1.44), encoded by Acel_1820 or MetaCyc_GIXW_1861_MONOMER or MetaCyc_GIXW_920_MONOMER. KEGG R01528.
- H(+) + 6-O-phosphono-D-glucono-1,5-lactone + NADPH <-> NADP(+) + beta-D-glucose 6-phosphate(2-) in the intracellular. D-glucose-6-phosphate:NADP+ 1-oxidoreductase (EC 1.1.1.49), encoded by Acel_1124 or MetaCyc_GIXW_1149_MONOMER. KEGG R00835, R02736.
- CO(2) + 2-oxoglutarate + NADPH <-> NADP(+) + isocitrate(3-) in the intracellular. Isocitrate:NADP+ oxidoreductase (decarboxylating) (EC 1.1.1.42), encoded by Acel_0388. KEGG R00267.
- H2O + L-cysteinylglycine <-> glycine + L-cysteine zwitterion in the intracellular. L-cysteinylglycine dipeptidase (EC 3.4.11.1, 3.4.11.2, 3.4.11.23, 3.4.13.-, 3.4.13.18, 3.4.13.3), encoded by Acel_0937 or Acel_1834. KEGG R00899.
- H2O + R-S-Cysteinylglycine <-> S-alkyl-L-cysteine + glycine in the intracellular. R04951 (EC 3.4.11.1, 3.4.11.2, 3.4.11.23, 3.4.13.-), encoded by Acel_0937 or Acel_1834. KEGG R04951.

Genes: Acel_1820, MetaCyc_GIXW_1861_MONOMER, MetaCyc_GIXW_920_MONOMER, Acel_1124, MetaCyc_GIXW_1149_MONOMER, Acel_0388, Acel_0937, Acel_1834

Subsystem: Glutathione metabolism